A KEGG organism pathway
Organism: Leptolyngbya sp. IPPAS B-1204 (Prokaryotes > Bacteria > Cyanobacteriota > Leptolyngbya)
The steps and any description are KEGG's general ones. This genome's genes are matched to them by orthology.
Only part of this genome's gene assignments is listed here.

[Reactions]
- GDP-mannose <=> GDP-L-galactose (R00889, EC 5.1.3.18). Catalysed by GDP-D-mannose 3', 5'-epimerase: EDM05_040005.
- GDP-mannose <=> GDP-L-gulose (R07672, EC 5.1.3.18). Catalysed by GDP-D-mannose 3', 5'-epimerase: EDM05_040005.
- GDP-L-gulose <=> GDP-L-galactose (R07673, EC 5.1.3.-). Catalysed by GDP-D-mannose 3', 5'-epimerase: EDM05_040005.

The pathway described above: Ascorbate and aldarate metabolism - Leptolyngbya sp. IPPAS B-1204
KEGG pathway lepi00053
Class: Metabolism > Carbohydrate metabolism
